Cardiolipin Biosynthesis CL(18:0/22:6(4Z,7Z,10Z,13Z,16Z,19Z)/18:1(9Z)/18:1(11Z)) (SMP0028389, PW029266)

Organism: Homo sapiens
Category: Metabolic

Description:
Cardiolipin (CL) is an important component of the inner mitochondrial membrane where it constitutes about 20% of the total lipid composition. It is essential for the optimal function of numerous enzymes that are involved in mitochondrial energy metabolism. (Wikipedia) Cardiolipin biosynthesis occurs mainly in the mitochondria, but there also exists an alternative synthesis route for CDP-diacylglycerol that takes place in the endoplasmic reticulum. This second route may supplement this pathway. All membrane-localized enzymes are coloured dark green in the image. First, dihydroxyacetone phosphate (or glycerone phosphate) from glycolysis is used by the cytosolic enzyme glycerol-3-phosphate dehydrogenase [NAD(+)] to synthesize sn-glycerol 3-phosphate. Second, the mitochondrial outer membrane enzyme glycerol-3-phosphate acyltransferase esterifies an acyl-group to the sn-1 position of sn-glycerol 3-phosphate to form 1-acyl-sn-glycerol 3-phosphate (lysophosphatidic acid or LPA). Third, the enzyme 1-acyl-sn-glycerol-3-phosphate acyltransferase converts LPA into phosphatidic acid (PA or 1,2-diacyl-sn-glycerol 3-phosphate) by esterifying an acyl-group to the sn-2 position of the glycerol backbone. PA is then transferred to the inner mitochondrial membrane to continue cardiolipin synthesis. Fourth, magnesium-dependent phosphatidate cytidylyltransferase catalyzes the conversion of PA into CDP-diacylglycerol. Fifth, CDP-diacylglycerol--glycerol-3-phosphate 3-phosphatidyltransferase synthesizes phosphatidylglycerophosphate (PGP). Sixth, phosphatidylglycerophosphatase and protein-tyrosine phosphatase dephosphorylates PGP to form phosphatidylglycerol (PG). Last, cardiolipin synthase catalyzes the synthesis of cardiolipin by transferring a phosphatidyl group from a second CDP-diacylglycerol to PG. It requires a divalent metal cation cofactor.

Steps:
1. NADH + Dihydroxyacetone phosphate + Hydrogen Ion => NAD + Glycerol 3-phosphate; enzyme: Glycerol-3-phosphate dehydrogenase [NAD(+)], cytoplasmic (GPD1)
2. Stearoyl-CoA + Glycerol 3-phosphate => Coenzyme A + LPA(18:0/0:0); enzyme: Glycerol-3-phosphate acyltransferase 1, mitochondrial (GPAM)
3. Docosahexaenoyl-CoA + LPA(18:0/0:0) => Coenzyme A + PA(18:0/22:6(4Z,7Z,10Z,13Z,16Z,19Z)); enzyme: 1-acyl-sn-glycerol-3-phosphate acyltransferase epsilon (AGPAT5)
4. Cytidine triphosphate + PA(18:0/22:6(4Z,7Z,10Z,13Z,16Z,19Z)) => CDP-DG(18:0/22:6(4Z,7Z,10Z,13Z,16Z,19Z)) + Pyrophosphate; enzyme: Phosphatidate cytidylyltransferase 2 (CDS2); EC 2.7.7.41
5. CDP-DG(18:0/22:6(4Z,7Z,10Z,13Z,16Z,19Z)) + Glycerol 3-phosphate => Cytidine monophosphate + PGP(18:0/22:6(4Z,7Z,10Z,13Z,16Z,19Z)); enzyme: CDP-diacylglycerol--glycerol-3-phosphate 3-phosphatidyltransferase, mitochondrial (PGS1); EC 2.7.8.5
6. Water + PGP(18:0/22:6(4Z,7Z,10Z,13Z,16Z,19Z)) => PG(18:0/22:6(4Z,7Z,10Z,13Z,16Z,19Z)) + Phosphate; enzyme: Phosphatidylglycerophosphatase and protein-tyrosine phosphatase 1 (PTPMT1)
7. CDP-DG(18:1(9Z)/18:1(11Z)) + PG(18:0/22:6(4Z,7Z,10Z,13Z,16Z,19Z)) => Cytidine monophosphate + CL(18:0/22:6(4Z,7Z,10Z,13Z,16Z,19Z)/18:1(9Z)/18:1(11Z)); enzyme: Cardiolipin synthase (CRLS1)

Linked pathways:
Glycolysis via Dihydroxyacetone phosphate

Proteins:
Phosphatidate cytidylyltransferase 2 (CDS2, O95674); Cardiolipin synthase (CRLS1, Q9UJA2); CDP-diacylglycerol--glycerol-3-phosphate 3-phosphatidyltransferase, mitochondrial (PGS1, Q32NB8); Glycerol-3-phosphate acyltransferase 1, mitochondrial (GPAM, Q9HCL2); Glycerol-3-phosphate dehydrogenase [NAD(+)], cytoplasmic (GPD1, P21695); Phosphatidylglycerophosphatase and protein-tyrosine phosphatase 1 (PTPMT1, Q8WUK0); 1-acyl-sn-glycerol-3-phosphate acyltransferase epsilon (AGPAT5, Q9NUQ2)

Metabolites:
CDP-DG(18:0/22:6(4Z,7Z,10Z,13Z,16Z,19Z)); CDP-DG(18:1(9Z)/18:1(11Z)); CL(18:0/22:6(4Z,7Z,10Z,13Z,16Z,19Z)/18:1(9Z)/18:1(11Z)); Coenzyme A; Cytidine monophosphate; Cytidine triphosphate; Dihydroxyacetone phosphate; Docosahexaenoyl-CoA; Glycerol 3-phosphate; Hydrogen Ion; LPA(18:0/0:0); NAD; NADH; PA(18:0/22:6(4Z,7Z,10Z,13Z,16Z,19Z)); PG(18:0/22:6(4Z,7Z,10Z,13Z,16Z,19Z)); PGP(18:0/22:6(4Z,7Z,10Z,13Z,16Z,19Z)); Phosphate; Pyrophosphate; Stearoyl-CoA; Water

References:
PMID 16678169, PMID 21173190, PMID 22409430, PMID 18238778, PMID 16460752, PMID 24549054, PMID 7772607, PMID 14702039, PMID 17974005